One subsystem of Lactobacillus salivarius strain BCRC 12574 (Tjmoutinho/Lactobacillus), a genome-scale metabolic model of Ligilactobacillus salivarius: 3 reactions and 2 genes.
The model file names no subsystems; reactions are grouped by the subsystem or pathway that their identifiers have in BiGG, VMH, KEGG or MetaCyc, so a group may be only a fragment of its pathway.

1. 4-hydroxy-5-phenyltetrahydro-1,3-oxazin-2-one:NAD+ oxidoreductase, EC 1.1.1.1
   NAD + 4-Hydroxy-5-phenyltetrahydro-1,3-oxazin-2-one ⇌ NADH + H+ + 5-Phenyl-1,3-oxazinane-2,4-dione  (cytosol)
   Genes: 1624__SBML_DOTpSBML_DOT__peg_._1861 or 1624__SBML_DOTpSBML_DOT__peg_._722

2. alcophosphamide:NAD+ oxidoreductase, EC 1.1.1.1
   NADH + H+ + Aldophosphamide ⇌ NAD + Alcophosphamide  (cytosol)
   Genes: 1624__SBML_DOTpSBML_DOT__peg_._1861 or 1624__SBML_DOTpSBML_DOT__peg_._722

3. 2-phenyl-1,3-propanediol monocarbamate:NAD+ oxidoreductase, EC 1.1.1.1
   NAD + 2-Phenyl-1,3-propanediol monocarbamate ⇌ NADH + H+ + 3-Carbamoyl-2-phenylpropionaldehyde  (cytosol)
   Genes: 1624__SBML_DOTpSBML_DOT__peg_._1861 or 1624__SBML_DOTpSBML_DOT__peg_._722

Subsystem: Drug metabolism - cytochrome P450